EMBL GEMs Loktanella vestfoldensis SMR4r: 4 hydroxyphenylacetate catabolism
Organism: Loktanella vestfoldensis SMR4r
8 reactions and 7 genes.
The model file names no subsystems; reactions are grouped by the subsystem or pathway that their identifiers have in BiGG, VMH, KEGG or MetaCyc, so a group may be only a fragment of its pathway.

1. 4 hydroxyphenylacetate 3 monooxygenase FADH2, EC 1.14.14.9
   FADH2 + O2 + 4-Hydroxyphenylacetate -> FAD + H2O + 3-4-Dihydroxyphenylacetate  (cytosol)
   Genes: WP_087213152.1

2. 3 4 dihydroxyphenylacetate 2 3 dioxygenase, EC 1.13.11.15
   O2 + 3-4-Dihydroxyphenylacetate -> H+ + 2-Hydroxy-5-carboxymethylmuconate-Semialdehyde  (cytosol)
   Genes: WP_087207446.1

3. 4 carboxy 2 hydroxymuconate 6 semialdehyde dehydrogenase, EC 1.2.1.60
   H2O + NAD+ + 2-Hydroxy-5-carboxymethylmuconate-Semialdehyde -> 2 H+ + NADH + 5-Carboxymethyl-2-hydroxymuconate  (cytosol)

4. 5 carboxymethyl 2 hydroxymuconate delta isomerase, EC 5.3.3.10
   5-Carboxymethyl-2-hydroxymuconate -> 5-Carboxy-2-oxohept-3-enedioate  (cytosol)

5. 5 carboxy 2 oxohept 3 enedioate decarboxylation
   H+ + 5-Carboxy-2-oxohept-3-enedioate -> CO2 + 2-Hydroxyhepta-2-4-dienedioate  (cytosol)
   Genes: WP_087207877.1 or WP_087210485.1 or WP_087212556.1

6. 2hh24dd hydratase
   H2O + 2-Hydroxyhepta-2-4-dienedioate -> 4-Hydroxy-2-ketopimelate  (cytosol)

7. 4h2kpi Lyase, EC 4.1.2.52
   4-Hydroxy-2-ketopimelate -> Pyruvate + Succinic semialdehyde  (cytosol)
   Genes: WP_087206819.1

8. 4 hydroxyphenylacetate 3 monooxygenase nadh, EC 1.14.14.9
   H+ + NADH + O2 + 4-Hydroxyphenylacetate -> H2O + NAD+ + 3-4-Dihydroxyphenylacetate  (cytosol)
   Genes: WP_087210031.1 or WP_087213152.1

Genes: WP_087206819.1, WP_087213152.1, WP_087207446.1, WP_087210031.1, WP_087207877.1, WP_087210485.1, WP_087212556.1